Klebsiella_pneumoniae_MGH_78578_SEED_model (yw595/SEED), a genome-scale metabolic model of Klebsiella pneumoniae subsp. pneumoniae MGH 78578: subsystems with one or two reactions

Acetyl-CoA fermentation to Butyrate
- NAD + (S)-3-Hydroxybutyryl-CoA <-> NADH + H+ + Acetoacetyl-CoA in the cytosol. (S)-3-Hydroxybutanoyl-CoA:NAD+ oxidoreductase (EC 1.1.1.35), encoded by (peg.2070) or (peg.2734) or (peg.4373).
- (S)-3-Hydroxybutyryl-CoA <-> (R)-3-Hydroxybutanoyl-CoA in the cytosol. (S)-3-Hydroxybutanoyl-CoA 3-epimerase (EC 5.1.2.3), encoded by (peg.2734) or (peg.4373).

CMP-N-acetylneuraminate Biosynthesis
- H2O + UDP-N-acetylglucosamine <-> UDP + N-Acetyl-D-mannosamine in the cytosol. UDP-N-acetyl-D-glucosamine 2-epimerase (EC 5.1.3.14), encoded by peg.4323.
- ATP + N-Acetyl-D-mannosamine <-> ADP + N-Acetylmannosamine 6-phosphate in the cytosol. ATP:N-acyl-D-mannosamine 6-phosphotransferase (EC 2.7.1.60), encoded by peg.2829.

Acetoin, butanediol metabolism
- NAD + BDOH <-> NADH + H+ + ACTN in the cytosol. (R,R)-Butane-2,3-diol:NAD+ oxidoreductase (EC 1.1.1.4), encoded by peg.2076.
- NAD + ACTN <-> NADH + H+ + DTYL in the cytosol. Acetoin:NAD+ oxidoreductase (EC 1.1.1.5), encoded by peg.2076.

Dihydroxyacetone kinases
- ATP + Glycerone <-> ADP + Glycerone-phosphate in the cytosol. ATP:glycerone phosphotransferase (EC 2.7.1.29), encoded by peg.3540.
- Phosphoenolpyruvate + Glycerone <-> Pyruvate + Glycerone-phosphate in the cytosol. Phosphoenolpyruvate:glycerone phosphotransferase (EC 2.7.1.121), encoded by peg.3537 and peg.3538 and peg.3539.

Methicillin resistance in Staphylococci
- ATP + meso-2,6-Diaminopimelate + UDP-N-acetylmuramoyl-L-alanyl-D-glutamate -> ADP + Phosphate + H+ + UDP-N-acetylmuramoyl-L-alanyl-D-gamma-glutamyl-meso-2-6-diaminopimelate in the cytosol. UDP-N-acetylmuramoyl-L-alanyl-D-glutamate:meso-2,6- (EC 6.3.2.13), encoded by peg.90.

Xylose utilization
- Xylose <-> D-Lyxulose in the cytosol. D-Xylose ketol-isomerase (EC 5.3.1.5), encoded by (peg.3970) or (peg.4736).

Mannitol Utilization
- NAD + D-mannitol-1-phosphate <-> NADH + H+ + D-fructose-6-phosphate in the cytosol. D-Mannitol-1-phosphate:NAD+ 5-oxidoreductase (EC 1.1.1.17), encoded by peg.3983.

Glycerol fermenation to 1,3-propanediol
- Glycerol -> H2O + 3-Hydroxypropanal in the cytosol. Glycerol hydro-lyase (EC 4.2.1.30), encoded by (peg.3208 and peg.3209 and peg.3210) or (peg.3528 and peg.3529 and peg.3530).

Lysine degradation
- L-Lysine + H+ -> CO2 + Cadaverine in the cytosol. L-Lysine carboxy-lyase (EC 4.1.1.18), encoded by (peg.203) or (peg.504).

Valine degradation
- H2O + Methacrylyl-CoA <-> (S)-3-Hydroxyisobutyryl-CoA in the cytosol. (S)-3-Hydroxyisobutyryl-CoA hydro-lyase (EC 4.2.1.17), encoded by (peg.2734) or (peg.4373).
- NAD + 3-Hydroxyisobutyrate <-> NADH + H+ + 3-Oxo-2-methylpropanoate in the cytosol. 3-Hydroxy-2-methylpropanoate:NAD+ oxidoreductase (EC 1.1.1.31), encoded by (peg.2070) or (peg.2734) or (peg.4373).

Fructose utilization
- ATP + D-fructose-1-phosphate <-> ADP + D-fructose-1,6-bisphosphate in the cytosol. ATP:D-fructose-1-phosphate 6-phosphotransferase (EC 2.7.1.56), encoded by peg.2605.

Leucine Degradation and HMG-CoA Metabolism
- Succinyl-CoA + Acetoacetate <-> Succinate + Acetoacetyl-CoA in the cytosol. Succinyl-CoA:3-oxo-acid CoA-transferase (EC 2.8.3.5), encoded by peg.2068.
- 2-Oxoglutarate + L-Leucine <-> L-Glutamate + 4MOP in the cytosol. L-Leucine:2-oxoglutarate aminotransferase (EC 2.6.1.6), encoded by peg.4306.

L-Arabinose utilization
- L-Arabinose <-> L-Ribulose in the cytosol. L-Arabinose ketol-isomerase (EC 5.3.1.4), encoded by peg.61.
- ATP + L-Ribulose <-> ADP + L-ribulose-5-phosphate in the cytosol. ATP:L-ribulose 5-phosphotransferase (EC 2.7.1.16), encoded by peg.62.

Protein Acetylation and Deacetylation in Bacteria
- ATP + CoA + Acetate + H+ <-> PPi + AMP + Acetyl-CoA in the cytosol. Acetate:CoA ligase (AMP-forming) (EC 6.2.1.1), encoded by peg.4496.

Biphenyl Degradation
- H2O + Oxopent-4-enoate -> 4-Hydroxy-2-oxovalerate in the cytosol. 2-oxopent-4-enoate hydratase (EC 4.2.1.80), encoded by peg.2131.
- Pyruvate + Acetaldehyde <-> 4-Hydroxy-2-oxovalerate in the cytosol. 4-hydroxy-2-oxopentanoate pyruvate-lyase (EC 4.1.3.39), encoded by peg.2129.

Di-Inositol-Phosphate biosynthesis
- H2O + Inositol 1-phosphate -> Phosphate + H+ + L-Inositol in the cytosol. myo-Inositol 1-phosphate phosphahydrolase (EC 3.1.3.25), encoded by (peg.2872) or (peg.4471) or (peg.649).

Benzoate degradation
- NADPH + O2 + H+ + Benzoate -> NADP + cis-1,2-dihydroxybenzoate in the cytosol. rxn03898 (EC 1.14.12.10), encoded by peg.1883.
- NADH + O2 + H+ + Benzoate -> NAD + cis-1,2-dihydroxybenzoate in the cytosol. benzoate 1,2-dioxygenase (EC 1.14.12.10), encoded by peg.1883.

Pyrimidine utilization
- H2O + 2 H+ + 3-Ureidopropanoate -> CO2 + NH3 + beta-Alanine in the cytosol. N-Carbamoyl-beta-alanine amidohydrolase (EC 3.5.1.6), encoded by peg.586.
- H2O + 2 H+ + 3-Ureidoisobutyrate -> CO2 + NH3 + 3-Aminoisobutanoate in the cytosol. 3-Ureidoisobutyrate amidohydrolase (EC 3.5.1.6), encoded by peg.586.

Protection from Reactive Oxygen Species
- 2 O2- -> O2 + H2O2 in the cytosol. Superoxide:superoxide oxidoreductase (EC 1.15.1.1), encoded by (peg.2008) or (peg.4259).
- 2 H2O2 -> 2 H2O + O2 in the cytosol. hydrogen-peroxide:hydrogen-peroxide oxidoreductase (EC 1.11.1.21, 1.11.1.6), encoded by (peg.1255) or (peg.1831).

Trehalose Biosynthesis
- UDP-glucose + D-glucose-6-phosphate <-> UDP + Trehalose 6-phosphate in the cytosol. UDPglucose:D-glucose-6-phosphate 1-alpha-D-glucosyltransferase (EC 2.4.1.15), encoded by peg.2407.
- H2O + Trehalose 6-phosphate -> Phosphate + H+ + TRHL in the cytosol. Trehalose-6-phosphate phosphohydrolase (EC 3.1.3.12), encoded by peg.2408.

D-Sorbitol(D-Glucitol) and L-Sorbose Utilization
- NADPH + H+ + L-Sorbose 1P <-> NADP + Sorbitol 6-phosphate in the cytosol. rxn02313 (EC 1.1.1.-), encoded by peg.4420.

Chitin and N-acetylglucosamine utilization
- H2O + N-Acetyl-D-glucosamine 6-phosphate <-> Acetate + D-Glucosamine phosphate in the cytosol. N-Acetyl-D-glucosamine-6-phosphate amidohydrolase (EC 3.5.1.25), encoded by peg.712.

Threonine anaerobic catabolism gene cluster
- CoA + 2-Oxobutyrate <-> Formate + Propionyl-CoA in the cytosol. Acetyl-CoA:formate C-acetyltransferase (EC 2.3.1.54), encoded by (peg.2299) or (peg.873) or (peg.948).
- ATP + H+ + Propionate <-> ADP + Propionyl phosphate in the cytosol. ATP:acetate phosphotransferase (EC 2.7.2.1), encoded by (peg.2300) or (peg.2696) or (peg.3225).

Hexitol degradation
- NAD + Sorbitol 6-phosphate <-> NADH + H+ + D-fructose-6-phosphate in the cytosol. D-sorbitol-6-phosphate:NAD 2-oxidoreductase (EC 1.1.1.140), encoded by peg.3040.
- ATP + D-fructose-6-phosphate <-> ADP + D-fructose-1,6-bisphosphate in the cytosol. ATP:D-fructose-6-phosphate 1-phosphotransferase (EC 2.7.1.11), encoded by (peg.2200) or (peg.4234) or (peg.4265).

Calvin-Benson cycle
- Sedoheptulose 1,7-bisphosphate <-> Glycerone-phosphate + D-Erythrose4-phosphate in the cytosol. Sedoheptulose 1,7-bisphosphate D-glyceraldehyde-3-phosphate-lyase (EC 4.1.2.13), encoded by (peg.2553) or (peg.3359) or (peg.351).
- ATP + D-Ribulose5-phosphate <-> ADP + D-Ribulose 1,5-bisphosphate in the cytosol. ATP:D-ribulose-5-phosphate 1-phosphotransferase (EC 2.7.1.19), encoded by peg.3783.

Pyruvate:ferredoxin oxidoreductase
- CO2 + Acetyl-CoA + H+ + Reducedferredoxin <-> CoA + Pyruvate + Oxidizedferredoxin in the cytosol. rxn05938 (EC 1.2.7.1), encoded by peg.1448.

Lipid A-Ara4N pathway ( Polymyxin resistance )
- H2O + 2 NAD + UDP-glucose <-> 2 NADH + 3 H+ + UDPglucuronate in the cytosol. UDPglucose:NAD+ oxidoreductase (EC 1.1.1.22), encoded by (peg.2499) or (peg.4324).

Respiratory dehydrogenases 1
- 2 Cytochrome c3+ + L-Lactate <-> Pyruvate + 2 H+ + 2 Cytochrome c2+ in the cytosol. (S)-Lactate:ferricytochrome-c 2-oxidoreductase (EC 1.1.2.3), encoded by (peg.2155) or (peg.3989).
- 2 Cytochrome c3+ + D-Lactate <-> Pyruvate + 2 H+ + 2 Cytochrome c2+ in the cytosol. (R)-Lactate:ferricytochrome-c 2-oxidoreductase (EC 1.1.2.4), encoded by peg.2574.

Murein hydrolase regulation and cell death
- H+ + ALCTT -> CO2 + ACTN in the cytosol. 2-Acetolactate carboxy-lyase (EC 4.1.1.5), encoded by peg.2074.

Glu-tRNA(Gln) transamidation
- ATP + L-Glutamate + H+ + tRNA-Glu -> PPi + AMP + L-Glutamyl-tRNA-Glu in the cytosol. L-Glutamate:tRNA(Glu) ligase (AMP-forming) (EC 6.1.1.24), encoded by peg.2760.

Chorismate Synthesis
- Chorismate -> Prephenate in the cytosol. Chorismate pyruvatemutase (EC 5.4.99.5), encoded by peg.2925 and peg.2927.

tRNA modification Archaea Henri
- H2O + GTP -> Formate + H+ + 7,8-Dihydroneopterin 3'-triphosphate in the cytosol. GTP 7,8-8,9-dihydrolase (EC 3.5.4.16), encoded by peg.2596.

Quinate degradation
- Pyrroloquinoline-quinone + Quinate -> 5-Dehydroquinate + PQQH2 in the cytosol. Quinate:pyrroloquinoline-quinone 5-oxidoreductase (EC 1.1.99.25), encoded by peg.1964.

Teichoic and lipoteichoic acids biosynthesis
- H2O + Bactoprenyl diphosphate -> Phosphate + H+ + Undecaprenylphosphate in the cytosol. Undecaprenyl-diphosphate phosphohydrolase (EC 3.6.1.27), encoded by peg.3467.

D-ribose utilization
- ATP + D-Ribose <-> ADP + ribose-5-phosphate in the cytosol. ATP:D-ribose 5-phosphotransferase (EC 2.7.1.15), encoded by (peg.1717) or (peg.1740) or (peg.352) or (peg.4200) or (peg.657).
- ribose-5-phosphate <-> D-Ribulose5-phosphate in the cytosol. D-Ribose-5-phosphate ketol-isomerase (EC 5.3.1.6), encoded by (peg.1142) or (peg.3354).

Carotenoids
- Isopentenyldiphosphate + DMAPP -> PPi + Geranyldiphosphate in the cytosol. Dimethylallyl-diphosphate:isopentenyl-diphosphate (EC 2.5.1.10), encoded by (peg.3641) or (peg.377).
- Isopentenyldiphosphate + Geranyldiphosphate -> PPi + Farnesyldiphosphate in the cytosol. Geranyl-diphosphate:isopentenyl-diphosphate geranyltrans-transferase (EC 2.5.1.10), encoded by (peg.3641) or (peg.377).

Fermentations: Lactate
- NAD + D-Lactate <-> NADH + Pyruvate + H+ in the cytosol. (R)-Lactate:NAD+ oxidoreductase (EC 1.1.1.28), encoded by peg.1451.
- NAD + L-Lactate <-> NADH + Pyruvate + H+ in the cytosol. (S)-Lactate:NAD+ oxidoreductase (EC 1.1.1.27), encoded by peg.1646.

One-carbon metabolism by tetrahydropterines
- H2O + 10-Formyltetrahydrofolate -> Formate + H+ + Tetrahydrofolate in the cytosol. 10-Formyltetrahydrofolate amidohydrolase (EC 3.5.1.10), encoded by peg.2223.
- ATP + 5-Formyltetrahydrofolate -> ADP + Phosphate + 5-10-Methenyltetrahydrofolate in the cytosol. 5-Formyltetrahydrofolate cyclo-ligase (ADP-forming) (EC 6.3.3.2), encoded by peg.3352.

Mannose Metabolism
- D-mannose-6-phosphate <-> D-fructose-6-phosphate in the cytosol. D-Mannose-6-phosphate ketol-isomerase (EC 5.3.1.8), encoded by peg.1519.

N-linked Glycosylation in Bacteria
- UDP-glucose <-> UDP-galactose in the cytosol. UDPglucose 4-epimerase (EC 5.1.3.2), encoded by peg.783.

Entner-Doudoroff Pathway
- H2O + Glucose-1-phosphate -> Phosphate + D-Glucose + H+ in the cytosol. D-Glucose-1-phosphate phosphohydrolase (EC 3.1.3.10), encoded by peg.1044.

Fructooligosaccharides(FOS) and Raffinose Utilization
- H2O + Melibiose <-> D-Glucose + Galactose in the cytosol. alpha-D-Glucoside glucohydrolase (EC 3.2.1.22), encoded by (peg.4245) or (peg.4524).

Phenylalanine synthesis
- H+ + Prephenate -> H2O + CO2 + Phenylpyruvate in the cytosol. Prephenate hydro-lyase (decarboxylating) (EC 4.2.1.91), encoded by peg.2925.

Glutathione synthesis
- ATP + L-Glutamate + L-Cysteine -> ADP + Phosphate + H+ + gamma-Glutamylcysteine in the cytosol. L-Glutamate:L-cysteine gamma-ligase (ADP-forming) (EC 6.3.2.2), encoded by peg.3024.
- ATP + Glycine + gamma-Glutamylcysteine -> ADP + Phosphate + GSH + H+ in the cytosol. gamma-L-Glutamyl-L-cysteine:glycine ligase (ADP-forming) (EC 6.3.2.3), encoded by peg.3388.

Trehalose Uptake and Utilization
- H2O + TRHL <-> 2 D-Glucose in the cytosol. alpha,alpha-Trehalose glucohydrolase (EC 3.2.1.28), encoded by peg.2313.
- H2O + Trehalose 6-phosphate <-> D-Glucose + D-glucose-6-phosphate in the cytosol. alpha,alpha-Trehalose-6-phosphate phosphoglucohydrolase (EC 3.2.1.93), encoded by peg.4666.

Serine-glyoxylate cycle
- Pyruvate + L-Serine <-> L-Alanine + Hydroxypyruvate in the cytosol. L-Serine:pyruvate aminotransferase (EC 2.6.1.51), encoded by peg.1773.
- H2O + 5-10-Methenyltetrahydrofolate <-> H+ + 10-Formyltetrahydrofolate in the cytosol. 5,10-Methenyltetrahydrofolate 5-hydrolase(decyclizing) (EC 6.3.4.3), encoded by peg.489.

Methionine Salvage
- ATP + 5-Methylthio-D-ribose <-> ADP + methylthioribose-1-phosphate in the cytosol. ATP:S5-methyl-5-thio-D-ribose 1-phosphotransferase (EC 2.7.1.100), encoded by peg.645.
- methylthioribose-1-phosphate <-> methylthioribulose-1-phosphate in the cytosol. 5-Methylthio-5-deoxy-D-ribose-1-phosphate ketol-isomerase (EC 5.3.1.23), encoded by peg.646.

Formate dehydrogenase
- NAD + Formate -> NADH + CO2 in the cytosol. Formate:NAD+ oxidoreductase (EC 1.2.1.2), encoded by (peg.1837) or (peg.1875 and peg.1876 and peg.1877 and peg.1878) or (peg.4227 and peg.4228 and peg.4229 and peg.4230 and peg.4232).

Ethanolamine utilization
- Aminoethanol -> NH3 + Acetaldehyde in the cytosol. Ethanolamine ammonia-lyase (EC 4.3.1.7), encoded by (peg.2789 and peg.2790) or (peg.307 and peg.308).

tRNA processing
- Uracil + ribose-5-phosphate <-> H2O + Pseudouridine 5'-phosphate in the cytosol. Uracil hydro-lyase (adding D-ribose 5-phosphate) (EC 4.2.1.70), encoded by (peg.1101 and peg.1287 and peg.2285 and peg.2922) or (peg.1101 and peg.1287 and peg.2922 and peg.57) or (peg.2719).

Succinate dehydrogenase
- FAD + Succinate <-> Fumarate + FADH2 in the cytosol. Succinate:(acceptor) oxidoreductase (EC 1.3.99.1), encoded by (peg.4567 and peg.4568 and peg.4569 and peg.4570) or (peg.744 and peg.745 and peg.746 and peg.747).

Urea decomposition
- H2O + 2 H+ + Urea -> CO2 + 2 NH3 in the cytosol. Urea amidohydrolase (EC 3.5.1.5), encoded by peg.3472 and peg.3473 and peg.3474.

Glyoxylate Synthesis
- Isocitrate <-> Succinate + Glyoxalate in the cytosol. Isocitrate glyoxylate-lyase (EC 4.1.3.1), encoded by peg.4414.